One subsystem of 2775506928_genes (wtscott31/megasphaera-mjr8396c-gem), a genome-scale metabolic model of Megasphaera sp. MJR8396C: 14 reactions and 6 genes.

reaction | equation | compartment | EC | gene rule | PMID
CTP: 2-C-Methyl-D-erythritol 4-phosphate cytidylyltransferase | CTP + 2-C-methyl-D-erythritol4-phosphate ⇌ PPi + 4--cytidine5-diphospho-2-C-methyl-D-erythritol | cytosol | 2.7.7.60 | 2776382958 | -
ATP:4-(Cytidine 5'-diphospho)-2-C-methyl-D-erythritol 2-phosphotransferase | ATP + 4--cytidine5-diphospho-2-C-methyl-D-erythritol → H+ + ADP + 2-phospho-4--cytidine5-diphospho-2-C-methyl-D-erythritol | cytosol | 2.7.1.148 | 2776381584 | -
2-Phospho-4-(cytidine 5'-diphospho)-2-C-methyl-D-erythritol CMP-lyase (cyclizing) | 2-phospho-4--cytidine5-diphospho-2-C-methyl-D-erythritol → CMP + 2-C-methyl-D-erythritol2-4-cyclodiphosphate | cytosol | 4.6.1.12 | 2776382958 | -
(E)-4-hydroxy-3-methylbut-2-en-1-yl-diphosphate:protein-disulfide | 2-C-methyl-D-erythritol2-4-cyclodiphosphate + Protein dithiol → H2O + 1-Hydroxy-2-methyl-2-butenyl 4-diphosphate + Protein disulfide | cytosol | 1.17.7.1 | 2776383128 | -
isopentenyl-diphosphate:NAD(P)+ oxidoreductase | H+ + NADPH + 1-Hydroxy-2-methyl-2-butenyl 4-diphosphate → H2O + NADP + Isopentenyldiphosphate | cytosol | 1.17.7.4 | 2776382367 | -
Isopentenyl-diphosphate delta3-delta2-isomerase | Isopentenyldiphosphate ⇌ DMAPP | cytosol | 5.3.3.2 | - | -
1-hydroxy-2-methyl-2-(E)-butenyl 4-diphosphate reductase (dmpp) | H2O + NAD + DMAPP → H+ + NADH + 1-Hydroxy-2-methyl-2-butenyl 4-diphosphate | cytosol | 1.17.7.4 | 2776382367 | -
dimethyallyl diphosphate:NADP+ oxidoreductase | H+ + NADPH + 1-Hydroxy-2-methyl-2-butenyl 4-diphosphate → H2O + NADP + DMAPP | cytosol | 1.17.7.4 | 2776382367 | -
isopentenyl-diphosphate:NAD+ oxidoreductase | H+ + NADH + 1-Hydroxy-2-methyl-2-butenyl 4-diphosphate → H2O + NAD + Isopentenyldiphosphate | cytosol | 1.17.7.4 | 2776382367 | -
(E)-4-hydroxy-3-methylbut-2-enyl-diphosphate synthase | 2 H+ + 2-C-methyl-D-erythritol2-4-cyclodiphosphate + 2 Reducedferredoxin → H2O + 1-Hydroxy-2-methyl-2-butenyl 4-diphosphate + 2 Oxidizedferredoxin | cytosol | 1.17.7.3 | 2776383128 | -
1-Deoxy-D-xylulose-5-phosphate pyruvate-lyase (carboxylating) | H+ + Pyruvate + Glyceraldehyde3-phosphate → CO2 + 1-deoxy-D-xylulose5-phosphate | cytosol | 2.2.1.7 | - | -
1-Deoxy-D-xylulose-5-phosphate isomeroreductase | NADP + 2-C-methyl-D-erythritol4-phosphate ⇌ H+ + NADPH + 1-deoxy-D-xylulose5-phosphate | cytosol | 1.1.1.267 | 2776383126 | -
dTDP-4-amino-4,6-dideoxy-D-glucose acetyltransferase | Acetyl-CoA + dTDP-4-amino-4,6-dideoxy-D-galactose → H+ + CoA + dTDP-4-acetamido-4,6-dideoxy-D-galactose | cytosol | 2.3.1.39 | 2776381761 or 2776382958 | -
Isopentenyl phosphate isomerase | Isopentenyl phosphate ⇌ DMAP | cytosol | 5.3.3.2 | - | -

Subsystem: methylerythritol phosphate pathway II